# Atrazine degradation - Pseudomonas chlororaphis PCL1606
KEGG pathway pcz00791
Organism: Pseudomonas chlororaphis PCL1606 (Prokaryotes > Bacteria > other Gammaproteobacteria > Pseudomonas)
The steps and any description are KEGG's general ones. This genome's genes are matched to them by orthology.
Only part of this genome's gene assignments is listed here.
Class: Metabolism > Xenobiotics biodegradation and metabolism

## Reactions
Urea => CO2. Urea + H2O <=> CO2 + 2 Ammonia (R00131, EC 3.5.1.5). Catalysed by urease subunit alpha: PCL1606_54650; urease subunit beta: PCL1606_54640; urease subunit gamma: PCL1606_54610.
Urea => HCO3-. Urea + 2 H2O <=> HCO3- + 2 Ammonia (R13420, EC 3.5.1.5). Catalysed by urease subunit alpha: PCL1606_54650; urease subunit beta: PCL1606_54640; urease subunit gamma: PCL1606_54610.
Biuret => Urea-1-carboxylate. Biuret + H2O <=> Urea-1-carboxylate + Ammonia (R05563, EC 3.5.1.84). Catalysed by biuret amidohydrolase: PCL1606_38970.
